A KEGG organism pathway
Organism: Serratia sp. FGI94 (Prokaryotes > Bacteria > Enterobacteria > Serratia)
Projected from a reference pathway through KEGG orthologs, so not all of it need apply to this organism.

[Reactions]
  Benzyl alcohol => Benzaldehyde. Benzyl alcohol + NAD+ <=> Benzaldehyde + NADH + H+ (R01763, EC 1.1.1.90). Catalysed by aryl-alcohol dehydrogenase: D781_1343.
  4-Methylcatechol => 3-Methyl-cis,cis-hexadienedioate. 4-Methylcatechol + Oxygen <=> 3-Methyl-cis,cis-hexadienedioate (R05299, EC 1.13.11.1). Catalysed by catechol 1,2-dioxygenase: D781_2846.
  3-Methyl-cis,cis-hexadienedioate => 4-Methylmuconolactone. 4-Methylmuconolactone <=> 3-Methyl-cis,cis-hexadienedioate (R05300, EC 5.5.1.1). Catalysed by muconate cycloisomerase: D781_2844.
  3-Methyl-cis,cis-hexadienedioate <=> 3-Methylmuconolactone (R09229, EC 5.5.1.1). Catalysed by muconate cycloisomerase: D781_2844.
  3-Chloro-2-methyldienelactone => 3-Chloro-2-methylmaleylacetate. 3-Chloro-2-methyldienelactone + H2O <=> 3-Chloro-2-methylmaleylacetate (R09220, EC 3.1.1.45). Catalysed by carboxymethylenebutenolidase: D781_0209.
  2-Chloro-5-methyl-cis-dienelactone => 2-Chloro-5-methylmaleylacetate. 2-Chloro-5-methyl-cis-dienelactone + H2O <=> 2-Chloro-5-methylmaleylacetate (R09222, EC 3.1.1.45). Catalysed by carboxymethylenebutenolidase: D781_0209.

The pathway described above: Toluene degradation - Serratia sp. FGI94
KEGG pathway smaf00623
Class: Metabolism > Xenobiotics biodegradation and metabolism
